Pathway: Glycerophospholipid metabolism - Bacillus sp. LM 4-2
KEGG pathway balm00564
Organism: Bacillus sp. LM 4-2 (Prokaryotes > Bacteria > Bacilli > Bacillus)
Projected from a reference pathway through KEGG orthologs, so not all of it need apply to this organism.
Class: Metabolism > Lipid metabolism

Phosphatidylethanolamine (PE) biosynthesis, PA => PS => PE (module M00093, complete in this genome):
1) Phosphatidate => CDP-diacylglycerol. CTP + Phosphatidate <=> Diphosphate + CDP-diacylglycerol (R01799, EC 2.7.7.41). Catalysed by phosphatidate cytidylyltransferase: BsLM_1752.
2) CDP-diacylglycerol => Phosphatidylserine. CDP-diacylglycerol + L-Serine <=> CMP + Phosphatidylserine (R01800, EC 2.7.8.8). Catalysed by CDP-diacylglycerol---serine O-phosphatidyltransferase: BsLM_0232.
3) Phosphatidylserine => Phosphatidylethanolamine. Phosphatidylserine <=> Phosphatidylethanolamine + CO2 (R02055, EC 4.1.1.65). Catalysed by phosphatidylserine decarboxylase: BsLM_0234.

Further reactions:
* 1,2-Diacyl-sn-glycerol => Phosphatidate. ATP + 1,2-Diacyl-sn-glycerol <=> ADP + Phosphatidate (R02240, EC 2.7.1.107). Catalysed by diacylglycerol kinase (ATP): BsLM_0704.
* sn-Glycero-3-phosphocholine => sn-Glycerol 3-phosphate + Choline. sn-Glycero-3-phosphocholine + H2O <=> Choline + sn-Glycerol 3-phosphate (R01030, EC 3.1.4.46). Catalysed by glycerophosphoryl diester phosphodiesterase: BsLM_2372, BsLM_0217, BsLM_1002.
* sn-Glycerol 3-phosphate <=> Glycerone phosphate. sn-Glycerol 3-phosphate + NAD+ <=> Glycerone phosphate + NADH + H+ (R00842, EC 1.1.1.94). Catalysed by glycerol-3-phosphate dehydrogenase (NAD(P)+): BsLM_2227.
* 1-Acyl-sn-glycerol 3-phosphate => Phosphatidate. Phosphatidate + CoA <=> 1-Acyl-sn-glycerol 3-phosphate + Acyl-CoA (R02241, EC 2.3.1.51). Catalysed by 1-acyl-sn-glycerol-3-phosphate acyltransferase: BsLM_0994.
* Glycerone phosphate => sn-Glycerol 1-phosphate. sn-Glycerol 1-phosphate + NAD+ <=> Glycerone phosphate + NADH + H+ (R05679, EC 1.1.1.261). Catalysed by glycerol-1-phosphate dehydrogenase [NAD(P)+]: BsLM_2856.
* sn-Glycerol 1-phosphate => Heptaprenylglyceryl phosphate. sn-Glycerol 1-phosphate + all-trans-Heptaprenyl diphosphate <=> Heptaprenylglyceryl phosphate + Diphosphate (R12699, EC 2.5.1.-). Catalysed by heptaprenylglyceryl phosphate synthase: BsLM_0692.
* Heptaprenylglycerol => Diacetylheptaprenylglycerol. Heptaprenylglycerol + 2 Acetyl-CoA <=> Diacetylheptaprenylglycerol + 2 CoA (R12701, EC 2.3.1.-). Catalysed by heptaprenylglycerol acetyltransferase: BsLM_3503.
* Glycerone phosphate => sn-Glycerol 1-phosphate. sn-Glycerol 1-phosphate + NADP+ <=> Glycerone phosphate + NADPH + H+ (R05680, EC 1.1.1.261). Catalysed by glycerol-1-phosphate dehydrogenase [NAD(P)+]: BsLM_2856.
* sn-Glycerol 3-phosphate <=> Glycerone phosphate. sn-Glycerol 3-phosphate + NADP+ <=> Glycerone phosphate + NADPH + H+ (R00844, EC 1.1.1.94). Catalysed by glycerol-3-phosphate dehydrogenase (NAD(P)+): BsLM_2227.
* sn-Glycerol 3-phosphate <=> Glycerone phosphate. sn-Glycerol 3-phosphate + FAD <=> Glycerone phosphate + FADH2 (R00848, EC 1.1.5.3). Catalysed by glycerol-3-phosphate dehydrogenase: BsLM_0969.
* sn-Glycerol 3-phosphate => CDP-glycerol. CTP + sn-Glycerol 3-phosphate <=> Diphosphate + CDP-glycerol (R00856, EC 2.7.7.39). Catalysed by glycerol-3-phosphate cytidylyltransferase: BsLM_3590.
* sn-Glycerol 3-phosphate => 1-Acyl-sn-glycerol 3-phosphate. Acyl phosphate + sn-Glycerol 3-phosphate <=> 1-Acyl-sn-glycerol 3-phosphate + Orthophosphate (R12241, EC 2.3.1.275). Catalysed by acyl phosphate:glycerol-3-phosphate acyltransferase: BsLM_1915.
* sn-Glycero-3-phosphoethanolamine => Ethanolamine + sn-Glycerol 3-phosphate. sn-Glycero-3-phosphoethanolamine + H2O <=> Ethanolamine + sn-Glycerol 3-phosphate (R01470, EC 3.1.4.46). Catalysed by glycerophosphoryl diester phosphodiesterase: BsLM_2372, BsLM_0217, BsLM_1002.
* CDP-diacylglycerol => Phosphatidylglycerophosphate. CDP-diacylglycerol + sn-Glycerol 3-phosphate <=> CMP + Phosphatidylglycerophosphate (R01801, EC 2.7.8.5). Catalysed by CDP-diacylglycerol---glycerol-3-phosphate 3-phosphatidyltransferase: BsLM_1788.
* Phosphatidylglycerol => Cardiolipin. 2 Phosphatidylglycerol <=> Cardiolipin + Glycerol (R07390, EC 2.7.8.-). Catalysed by cardiolipin synthase A/B: BsLM_3682, BsLM_3747, BsLM_3752.

Other genes on the map:
* BsLM_3037: phospholipase component of bacilysocin synthesis or export [K01048; EC 3.1.1.5]

Modules complete in this genome:
* Phosphatidylethanolamine (PE) biosynthesis, PA => PS => PE (M00093)
